A KEGG organism pathway
Organism: Citrobacter freundii CFNIH1 (Prokaryotes > Bacteria > Enterobacteria > Citrobacter)
The steps and any description are KEGG's general ones. This genome's genes are matched to them by orthology.

## Reaction sequence 1
Step 1: Pyruvate => (S)-2-Acetolactate. (S)-2-Acetolactate + CO2 <=> 2 Pyruvate (R00226, EC 2.2.1.6). Catalysed by acetolactate synthase I/II/III large subunit: CFNIH1_04015, CFNIH1_06495, CFNIH1_10095; acetolactate synthase I/III small subunit: CFNIH1_06490, ilvH (CFNIH1_10100); acetolactate synthase II small subunit: ilvM (CFNIH1_04010).
Step 2: (S)-2-Acetolactate <=> 3-Hydroxy-3-methyl-2-oxobutanoic acid (R05071, EC 1.1.1.86). Catalysed by ketol-acid reductoisomerase: CFNIH1_03980.
Step 3: 3-Hydroxy-3-methyl-2-oxobutanoic acid => (R)-2,3-Dihydroxy-3-methylbutanoate. (R)-2,3-Dihydroxy-3-methylbutanoate + NADP+ <=> 3-Hydroxy-3-methyl-2-oxobutanoic acid + NADPH + H+ (R04440, EC 1.1.1.86). Catalysed by ketol-acid reductoisomerase: CFNIH1_03980.
  Alternative to steps 2-3: (S)-2-Acetolactate => (R)-2,3-Dihydroxy-3-methylbutanoate. (R)-2,3-Dihydroxy-3-methylbutanoate + NADP+ <=> (S)-2-Acetolactate + NADPH + H+ (R04439, EC 1.1.1.86). Catalysed by ketol-acid reductoisomerase: CFNIH1_03980.
Step 4: (R)-2,3-Dihydroxy-3-methylbutanoate => 3-Methyl-2-oxobutanoic acid. (R)-2,3-Dihydroxy-3-methylbutanoate <=> 3-Methyl-2-oxobutanoic acid + H2O (R04441, EC 4.2.1.9). Catalysed by dihydroxy-acid dehydratase: CFNIH1_04000.
Step 5: 3-Methyl-2-oxobutanoic acid <=> L-Valine. L-Valine + 2-Oxoglutarate <=> 3-Methyl-2-oxobutanoic acid + L-Glutamate (R01214, EC 2.6.1.42). Catalysed by branched-chain amino acid aminotransferase: CFNIH1_04005.
Step 6: New starting compound: 2-Oxobutanoate => (S)-2-Aceto-2-hydroxybutanoate. Pyruvate + 2-Oxobutanoate <=> (S)-2-Aceto-2-hydroxybutanoate + CO2 (R08648, EC 2.2.1.6). Catalysed by acetolactate synthase I/II/III large subunit: CFNIH1_04015, CFNIH1_06495, CFNIH1_10095; acetolactate synthase I/III small subunit: CFNIH1_06490, ilvH; acetolactate synthase II small subunit: ilvM.
Step 7: (S)-2-Aceto-2-hydroxybutanoate <=> (R)-3-Hydroxy-3-methyl-2-oxopentanoate (R05069, EC 1.1.1.86). Catalysed by ketol-acid reductoisomerase: CFNIH1_03980.
Step 8: (R)-3-Hydroxy-3-methyl-2-oxopentanoate => (R)-2,3-Dihydroxy-3-methylpentanoate. (R)-2,3-Dihydroxy-3-methylpentanoate + NADP+ <=> (R)-3-Hydroxy-3-methyl-2-oxopentanoate + NADPH + H+ (R05068, EC 1.1.1.86). Catalysed by ketol-acid reductoisomerase: CFNIH1_03980.
Step 9: (R)-2,3-Dihydroxy-3-methylpentanoate => (S)-3-Methyl-2-oxopentanoic acid. (R)-2,3-Dihydroxy-3-methylpentanoate <=> (S)-3-Methyl-2-oxopentanoic acid + H2O (R05070, EC 4.2.1.9). Catalysed by dihydroxy-acid dehydratase: CFNIH1_04000.
Step 10: (S)-3-Methyl-2-oxopentanoic acid <=> L-Isoleucine. L-Isoleucine + 2-Oxoglutarate <=> (S)-3-Methyl-2-oxopentanoic acid + L-Glutamate (R02199, EC 2.6.1.42). Catalysed by branched-chain amino acid aminotransferase: CFNIH1_04005.

## Reaction sequence 2
Step 1: Oxaloacetate + Acetyl-CoA => Citrate. Citrate + CoA <=> Acetyl-CoA + H2O + Oxaloacetate (R00351, EC 2.3.3.1, 2.3.3.5). Catalysed by citrate synthase: gltA (CFNIH1_13675); 2-methylcitrate synthase: CFNIH1_11730.
Step 2: Citrate => Isocitrate. Citrate <=> cis-Aconitate + H2O (R01325, EC 4.2.1.3). Catalysed by aconitate hydratase: CFNIH1_18855; aconitate hydratase 2 / 2-methylisocitrate dehydratase: CFNIH1_01315. Then: Isocitrate <=> cis-Aconitate + H2O (R01900, EC 4.2.1.3). Catalysed by aconitate hydratase: CFNIH1_18855; aconitate hydratase 2 / 2-methylisocitrate dehydratase: CFNIH1_01315. Alternatively: Citrate <=> Isocitrate (R01324, EC 4.2.1.3). Catalysed by aconitate hydratase: CFNIH1_18855; aconitate hydratase 2 / 2-methylisocitrate dehydratase: CFNIH1_01315.
Step 3: Isocitrate => 2-Oxoglutarate. Isocitrate + NADP+ <=> Oxalosuccinate + NADPH + H+ (R01899, EC 1.1.1.42). Catalysed by isocitrate dehydrogenase: CFNIH1_15815. Then: Oxalosuccinate <=> 2-Oxoglutarate + CO2 (R00268, EC 1.1.1.42). Catalysed by isocitrate dehydrogenase: CFNIH1_15815. Alternatively: Isocitrate + NADP+ <=> 2-Oxoglutarate + CO2 + NADPH + H+ (R00267, EC 1.1.1.42). Catalysed by isocitrate dehydrogenase: CFNIH1_15815.

## Reaction sequence 3
Step 1: L-Glutamate => N-Acetyl-L-glutamate. Acetyl-CoA + L-Glutamate <=> CoA + N-Acetyl-L-glutamate (R00259, EC 2.3.1.1). Catalysed by amino-acid N-acetyltransferase: CFNIH1_01050.
Step 2: N-Acetyl-L-glutamate => N-Acetyl-L-glutamate 5-phosphate. ATP + N-Acetyl-L-glutamate <=> ADP + N-Acetyl-L-glutamate 5-phosphate (R02649, EC 2.7.2.8). Catalysed by acetylglutamate kinase: CFNIH1_07390.
Step 3: N-Acetyl-L-glutamate 5-phosphate => N-Acetyl-L-glutamate 5-semialdehyde. N-Acetyl-L-glutamate 5-semialdehyde + Orthophosphate + NADP+ <=> N-Acetyl-L-glutamate 5-phosphate + NADPH + H+ (R03443, EC 1.2.1.38). Catalysed by N-acetyl-gamma-glutamyl-phosphate reductase: CFNIH1_07385.
Step 4: N-Acetyl-L-glutamate 5-semialdehyde => N-Acetylornithine. N-Acetylornithine + 2-Oxoglutarate <=> N-Acetyl-L-glutamate 5-semialdehyde + L-Glutamate (R02283, EC 2.6.1.11). Catalysed by acetylornithine/N-succinyldiaminopimelate aminotransferase: argD (CFNIH1_04535).
Step 5: N-Acetylornithine => L-Ornithine. N-Acetylornithine + H2O <=> Acetate + L-Ornithine (R00669, EC 3.5.1.16). Catalysed by acetylornithine deacetylase: CFNIH1_07380.

## Reaction sequence 4
Step 1: 3-Methyl-2-oxobutanoic acid + Acetyl-CoA => alpha-Isopropylmalate. alpha-Isopropylmalate + CoA <=> Acetyl-CoA + 3-Methyl-2-oxobutanoic acid + H2O (R01213, EC 2.3.3.13). Catalysed by 2-isopropylmalate synthase: CFNIH1_10085.
Step 2: alpha-Isopropylmalate => (2R,3S)-3-Isopropylmalate. alpha-Isopropylmalate <=> 2-Isopropylmaleate + H2O (R03968, EC 4.2.1.33). Catalysed by 3-isopropylmalate/(R)-2-methylmalate dehydratase large subunit: CFNIH1_10075; 3-isopropylmalate/(R)-2-methylmalate dehydratase small subunit: leuD (CFNIH1_10070). Then: (2R,3S)-3-Isopropylmalate <=> 2-Isopropylmaleate + H2O (R04001, EC 4.2.1.33). Catalysed by 3-isopropylmalate/(R)-2-methylmalate dehydratase large subunit: CFNIH1_10075; 3-isopropylmalate/(R)-2-methylmalate dehydratase small subunit: leuD.
Step 3: (2R,3S)-3-Isopropylmalate => 4-Methyl-2-oxopentanoate. (2R,3S)-3-Isopropylmalate + NAD+ <=> (2S)-2-Isopropyl-3-oxosuccinate + NADH + H+ (R04426, EC 1.1.1.85). Catalysed by 3-isopropylmalate dehydrogenase: CFNIH1_10080. Then: 4-Methyl-2-oxopentanoate + CO2 <=> (2S)-2-Isopropyl-3-oxosuccinate (R01652). Non-enzymatic.

## Reaction sequence 5
Step 1: Pyruvate + Thiamin diphosphate => 2-(alpha-Hydroxyethyl)thiamine diphosphate. Pyruvate + Thiamin diphosphate <=> 2-(alpha-Hydroxyethyl)thiamine diphosphate + CO2 (R00014, EC 1.2.4.1, 2.2.1.6). Catalysed by pyruvate dehydrogenase E1 component: aceE (CFNIH1_10275); acetolactate synthase I/II/III large subunit: CFNIH1_04015, CFNIH1_06495, CFNIH1_10095; acetolactate synthase I/III small subunit: CFNIH1_06490, ilvH; acetolactate synthase II small subunit: ilvM.
Step 2: 2-(alpha-Hydroxyethyl)thiamine diphosphate + Enzyme N6-(lipoyl)lysine <=> [Dihydrolipoyllysine-residue acetyltransferase] S-acetyldihydrolipoyllysine + Thiamin diphosphate (R03270, EC 1.2.4.1). Catalysed by pyruvate dehydrogenase E1 component: aceE.
Step 3: [Dihydrolipoyllysine-residue acetyltransferase] S-acetyldihydrolipoyllysine => Acetyl-CoA + Enzyme N6-(dihydrolipoyl)lysine. Acetyl-CoA + Enzyme N6-(dihydrolipoyl)lysine <=> CoA + [Dihydrolipoyllysine-residue acetyltransferase] S-acetyldihydrolipoyllysine (R02569, EC 2.3.1.12). Catalysed by pyruvate dehydrogenase E2 component (dihydrolipoyllysine-residue acetyltransferase): aceF (CFNIH1_10280).
  Alternative to steps 1-3: Pyruvate => Acetyl-CoA. Pyruvate + CoA + NAD+ <=> Acetyl-CoA + CO2 + NADH + H+ (R00209, EC 1.2.1.104). Catalysed by pyruvate dehydrogenase E1 component: aceE; dihydrolipoyl dehydrogenase: CFNIH1_10285; pyruvate dehydrogenase E2 component (dihydrolipoyllysine-residue acetyltransferase): aceF. Alternatively: 2 Reduced ferredoxin + Acetyl-CoA + CO2 + 2 H+ <=> 2 Oxidized ferredoxin + Pyruvate + CoA (R01196, EC 1.2.7.1). Catalysed by pyruvate-ferredoxin/flavodoxin oxidoreductase: CFNIH1_18425. Alternatively: Pyruvate + CoA + Oxidized flavodoxin <=> Acetyl-CoA + CO2 + Reduced flavodoxin (R10866, EC 1.2.8.1). Catalysed by pyruvate-ferredoxin/flavodoxin oxidoreductase: CFNIH1_18425.
Step 4: Enzyme N6-(dihydrolipoyl)lysine => Enzyme N6-(lipoyl)lysine. Enzyme N6-(dihydrolipoyl)lysine + NAD+ <=> Enzyme N6-(lipoyl)lysine + NADH + H+ (R07618, EC 1.8.1.4). Catalysed by dihydrolipoyl dehydrogenase: CFNIH1_10285.

## Reaction sequence 6 (genes listed for only part of it)
Step 1: L-Aspartate => 4-Phospho-L-aspartate. ATP + L-Aspartate <=> ADP + 4-Phospho-L-aspartate (R00480, EC 2.7.2.4). Catalysed by aspartate kinase: CFNIH1_07785, CFNIH1_19570.
Step 2: 4-Phospho-L-aspartate => L-Aspartate 4-semialdehyde. L-Aspartate 4-semialdehyde + Orthophosphate + NADP+ <=> 4-Phospho-L-aspartate + NADPH + H+ (R02291, EC 1.2.1.11). Catalysed by aspartate-semialdehyde dehydrogenase: CFNIH1_04800.
Step 3: L-Aspartate 4-semialdehyde => L-2,4-Diaminobutanoate. L-Glutamate + L-Aspartate 4-semialdehyde <=> 2-Oxoglutarate + L-2,4-Diaminobutanoate (R06977, EC 2.6.1.76). Catalysed by diaminobutyrate-2-oxoglutarate transaminase: CFNIH1_19565.
Step 4: L-2,4-Diaminobutanoate => N(gamma)-Acetyldiaminobutyrate. Reaction R06978. No gene is listed for this step.
Step 5: N(gamma)-Acetyldiaminobutyrate => Ectoine. Reaction R06979. No gene is listed for this step.

## Reaction sequence 7 (genes listed for only part of it)
Step 1: Pyruvate => (R)-2-Methylmalate. Reaction R07399. No gene is listed for this step.
Step 2: (R)-2-Methylmalate => 2-Methylmaleate. (R)-2-Methylmalate <=> 2-Methylmaleate + H2O (R03896, EC 4.2.1.35). Catalysed by 3-isopropylmalate/(R)-2-methylmalate dehydratase large subunit: CFNIH1_10075; 3-isopropylmalate/(R)-2-methylmalate dehydratase small subunit: leuD.
Step 3: 2-Methylmaleate => D-erythro-3-Methylmalate. 2-Methylmaleate + H2O <=> D-erythro-3-Methylmalate (R03898, EC 4.2.1.35). Catalysed by 3-isopropylmalate/(R)-2-methylmalate dehydratase large subunit: CFNIH1_10075; 3-isopropylmalate/(R)-2-methylmalate dehydratase small subunit: leuD.
Step 4: D-erythro-3-Methylmalate => 2-Oxobutanoate. 2-Oxobutanoate + CO2 + NADH + H+ <=> D-erythro-3-Methylmalate + NAD+ (R00994, EC 1.1.1.85). Catalysed by 3-isopropylmalate dehydrogenase: CFNIH1_10080.

## Further reactions
  2-Oxoglutarate <=> L-Glutamate. L-Alanine + 2-Oxoglutarate <=> Pyruvate + L-Glutamate (R00258, EC 2.6.1.2). Catalysed by alanine-synthesizing transaminase: CFNIH1_22995.
  Links 2-Oxoglutarate + L-Phenylalanine and L-Glutamate + Phenylpyruvate. L-Phenylalanine + 2-Oxoglutarate <=> Phenylpyruvate + L-Glutamate (R00694, EC 2.6.1.1). Catalysed by aspartate aminotransferase: CFNIH1_14665.
  Links 2-Oxoglutarate + L-Tyrosine and L-Glutamate + 3-(4-Hydroxyphenyl)pyruvate. L-Tyrosine + 2-Oxoglutarate <=> 3-(4-Hydroxyphenyl)pyruvate + L-Glutamate (R00734, EC 2.6.1.1). Catalysed by aspartate aminotransferase: CFNIH1_14665.
  2-Oxoglutarate => Succinyl-CoA. 2-Oxoglutarate + CoA + NAD+ <=> Succinyl-CoA + CO2 + NADH + H+ (R08549, EC 1.2.1.105). Catalysed by 2-oxoglutarate dehydrogenase E1 component: CFNIH1_13700; dihydrolipoyl dehydrogenase: CFNIH1_10285; 2-oxoglutarate dehydrogenase E2 component (dihydrolipoamide succinyltransferase): CFNIH1_13705.
  2-Oxoadipate => Glutaryl-CoA. 2-Oxoadipate + CoA + NAD+ <=> Glutaryl-CoA + CO2 + NADH + H+ (R01933, EC 1.2.1.-). Catalysed by dihydrolipoyl dehydrogenase: CFNIH1_10285; 2-oxoglutarate dehydrogenase E2 component (dihydrolipoamide succinyltransferase): CFNIH1_13705.
  3-Methyl-2-oxobutanoic acid => 2-Methylpropanoyl-CoA. 3-Methyl-2-oxobutanoic acid + CoA + NAD+ <=> 2-Methylpropanoyl-CoA + CO2 + NADH + H+ (R01210, EC 1.2.1.25). Catalysed by dihydrolipoyl dehydrogenase: CFNIH1_10285.
  2-Oxobutanoate <=> (S)-2-Aminobutanoate. (S)-2-Aminobutanoate + 2-Oxoglutarate <=> 2-Oxobutanoate + L-Glutamate (R10991, EC 2.6.1.42). Catalysed by branched-chain amino acid aminotransferase: CFNIH1_04005.
  (S)-3-Methyl-2-oxopentanoic acid => (S)-2-Methylbutanoyl-CoA. (S)-3-Methyl-2-oxopentanoic acid + CoA + NAD+ <=> (S)-2-Methylbutanoyl-CoA + CO2 + NADH + H+ (R03171, EC 1.2.1.25). Catalysed by dihydrolipoyl dehydrogenase: CFNIH1_10285.
  Oxaloacetate <=> L-Aspartate. L-Aspartate + 2-Oxoglutarate <=> Oxaloacetate + L-Glutamate (R00355, EC 2.6.1.1). Catalysed by aspartate aminotransferase: CFNIH1_14665.
  alpha-Isopropylmalate => (2R,3S)-3-Isopropylmalate. (2R,3S)-3-Isopropylmalate <=> alpha-Isopropylmalate (R10170, EC 4.2.1.33). Catalysed by 3-isopropylmalate/(R)-2-methylmalate dehydratase large subunit: CFNIH1_10075; 3-isopropylmalate/(R)-2-methylmalate dehydratase small subunit: leuD.
  (2R,3S)-3-Isopropylmalate => 4-Methyl-2-oxopentanoate. (2R,3S)-3-Isopropylmalate + NAD+ <=> 4-Methyl-2-oxopentanoate + CO2 + NADH + H+ (R10052, EC 1.1.1.85). Catalysed by 3-isopropylmalate dehydrogenase: CFNIH1_10080.
  4-Methyl-2-oxopentanoate <=> L-Leucine. L-Leucine + 2-Oxoglutarate <=> 4-Methyl-2-oxopentanoate + L-Glutamate (R01090, EC 2.6.1.42). Catalysed by branched-chain amino acid aminotransferase: CFNIH1_04005.
  4-Methyl-2-oxopentanoate => 3-Methylbutanoyl-CoA. 4-Methyl-2-oxopentanoate + CoA + NAD+ <=> 3-Methylbutanoyl-CoA + CO2 + NADH + H+ (R01651, EC 1.2.1.25). Catalysed by dihydrolipoyl dehydrogenase: CFNIH1_10285.
  2-(2'-Methylthio)ethylmalic acid <=> 3-(2'-Methylthio)ethylmalic acid (R08620, EC 4.2.1.170). Catalysed by 3-isopropylmalate/(R)-2-methylmalate dehydratase large subunit: CFNIH1_10075.
  Links 2-Oxo-5-methylthiopentanoic acid and Homomethionine. 2-Oxo-5-methylthiopentanoic acid + L-Amino acid <=> Homomethionine + 2-Oxo acid (R08622, EC 2.6.1.-). Catalysed by branched-chain amino acid aminotransferase: CFNIH1_04005.
  2-(3'-Methylthio)propylmalic acid <=> 3-(3'-Methylthio)propylmalic acid (R08624, EC 4.2.1.170). Catalysed by 3-isopropylmalate/(R)-2-methylmalate dehydratase large subunit: CFNIH1_10075.
  Links 2-Oxo-6-methylthiohexanoic acid and Dihomomethionine. 2-Oxo-6-methylthiohexanoic acid + L-Amino acid <=> Dihomomethionine + 2-Oxo acid (R08626, EC 2.6.1.-). Catalysed by branched-chain amino acid aminotransferase: CFNIH1_04005.
  2-(4'-Methylthio)butylmalic acid <=> 3-(4'-Methylthio)butylmalic acid (R08628, EC 4.2.1.170). Catalysed by 3-isopropylmalate/(R)-2-methylmalate dehydratase large subunit: CFNIH1_10075.
  2-(5'-Methylthio)pentylmalic acid <=> 3-(5'-Methylthio)pentylmalic acid (R08634, EC 4.2.1.170). Catalysed by 3-isopropylmalate/(R)-2-methylmalate dehydratase large subunit: CFNIH1_10075.
  2-(6'-Methylthio)hexylmalic acid <=> 3-(6'-Methylthio)hexylmalic acid (R08641, EC 4.2.1.170). Catalysed by 3-isopropylmalate/(R)-2-methylmalate dehydratase large subunit: CFNIH1_10075.
  2-(7'-Methylthio)heptylmalic acid <=> 3-(7'-Methylthio)heptylmalic acid (R08645, EC 4.2.1.170). Catalysed by 3-isopropylmalate/(R)-2-methylmalate dehydratase large subunit: CFNIH1_10075.

Name of this pathway: 2-Oxocarboxylic acid metabolism - Citrobacter freundii CFNIH1
KEGG pathway cfd01210
Class: Pathway map

## Modules complete in this genome
  Valine/isoleucine biosynthesis, pyruvate => valine / 2-oxobutanoate => isoleucine (M00019)
  Ornithine biosynthesis, glutamate => ornithine (M00028)
  Citrate cycle, first carbon oxidation, oxaloacetate => 2-oxoglutarate (M00010)
  Citrate cycle, second carbon oxidation, 2-oxoglutarate => oxaloacetate (M00011)
  Leucine biosynthesis, 2-oxoisovalerate => 2-oxoisocaproate (M00432)
  Pyruvate oxidation, pyruvate => acetyl-CoA (M00307)
